AGORA2 Enterococcus faecium E1578: Folate metabolism
Organism: Enterococcus faecium E1578
11 reactions and 12 genes.

reaction | equation | compartment | EC | gene rule | PMID
DAPMDH: Meso-diaminopimelate D-dehydrogenase | meso-2,6-Diaminoheptanedioate + Water + Nicotinamide adenine dinucleotide phosphate ⇌ proton + L-2-Amino-6-oxopimelate + Nicotinamide adenine dinucleotide phosphate - reduced + Ammonium | cytosol | 1.4.1.16 | 1138900.3.441.peg | -
DHFS: dihydrofolate synthase | ATP + Dihydropteroate + L-glutamate → ADP + 7,8-Dihydrofolate + proton + hydrogenphosphate | cytosol | 6.3.2.12 | 1138900.3.1942_11_19.peg | -
DHFOR2: dihydrofolate reductase | 7,8-Dihydrofolate + Nicotinamide adenine dinucleotide phosphate ⇌ Folate + Nicotinamide adenine dinucleotide phosphate - reduced | cytosol | 1.5.1.3 | OIC_RS10080 or OIC_RS13520 or OIC_RS10425 | -
DHFR: Dihydrofolate Reductase | 7,8-Dihydrofolate + proton + Nicotinamide adenine dinucleotide phosphate - reduced ⇌ Nicotinamide adenine dinucleotide phosphate + 5,6,7,8-Tetrahydrofolate | cytosol | 1.5.1.3 | 1138900.3.1605_12.peg or 1138900.3.886_12.peg or 1138900.3.958_12.peg | -
FPGS_tm: TetrahydrofolateL-glutamate gamma-ligase (ADP-forming) | ATP + L-glutamate + 5,6,7,8-Tetrahydrofolate → ADP + proton + hydrogenphosphate + Tetrahydrofolyl-[Glu](2) | cytosol | 6.3.2.17 | 1138900.3.1942_11_19.peg | -
FTHFL: Formate-Tetrahydrofolate Ligase | ATP + Formate + 5,6,7,8-Tetrahydrofolate → 10-Formyltetrahydrofolate + ADP + hydrogenphosphate | cytosol | 6.3.2.17 | OIC_RS12410 | -
FPGS7: Folylpolyglutamate Synthetase (10Fthf) | 10-Formyltetrahydrofolate + ATP + 4 L-glutamate → 10-formyltetrahydrofolate-[Glu](5) + ADP + 3 Water + proton + hydrogenphosphate | cytosol | 6.3.2.17 | OIC_RS15265 and OIC_RS15265 | -
MTHFC: Methenyltetrahydrofolate Cyclohydrolase | Water + 5,10-Methenyltetrahydrofolate ⇌ 10-Formyltetrahydrofolate + proton | cytosol | 3.5.4.9 | OIC_RS12410 or (OIC_RS14880 and OIC_RS14880) | -
FTHFCL: 5-Formethyltetrahydrofolate Cyclo-Ligase | 5-formyltetrahydrofolate(2-) + ATP → ADP + 5,10-Methenyltetrahydrofolate + hydrogenphosphate | cytosol | 6.3.3.2 | OIC_RS10450 | -
MTHFD: Methylenetetrahydrofolate Dehydrogenase (NADP) | 5,10-Methylenetetrahydrofolate + Nicotinamide adenine dinucleotide phosphate ⇌ 5,10-Methenyltetrahydrofolate + Nicotinamide adenine dinucleotide phosphate - reduced | cytosol | 1.5.1.5 | OIC_RS14880 and OIC_RS14880 | -
METFR: methylenetetrahydrofolate reductase NADPH2 | 5-Methyltetrahydrofolate + Nicotinamide adenine dinucleotide phosphate ⇌ 2 proton + 5,10-Methylenetetrahydrofolate + Nicotinamide adenine dinucleotide phosphate - reduced | cytosol | 1.5.1.20 | - | -

Genes: 1138900.3.441.peg, OIC_RS10080, OIC_RS13520, OIC_RS10425, 1138900.3.1605_12.peg, 1138900.3.886_12.peg, 1138900.3.958_12.peg, 1138900.3.1942_11_19.peg, OIC_RS15265, OIC_RS10450, OIC_RS12410, OIC_RS14880